1965555.0 (lanl/friendlyNets): Galactose metabolism
Organism: Lachnoclostridium sp. An131
14 reactions and 14 genes.
The model file names no subsystems; reactions are grouped by the subsystem or pathway that their identifiers have in BiGG, VMH, KEGG or MetaCyc, so a group may be only a fragment of its pathway.

1. UDPglucose 4-epimerase, EC 5.1.3.2
   UDP-glucose <-> UDP-galactose  (cytosol)
   Genes: WP_087166457.1 or WP_087163643.1 or WP_087164087.1

2. UDP-D-galactopyranose furanomutase, EC 5.4.99.9
   UDP-galactose <-> UDP-D-galacto-1,4-furanose  (cytosol)
   Genes: WP_087166087.1

3. UDPglucose:alpha-D-galactose-1-phosphate uridylyltransferase, EC 2.7.7.12
   UDP-glucose + D-Galactose 1-phosphate <-> UDP-galactose + Glucose-1-phosphate  (cytosol)
   Genes: WP_087163765.1

4. Galactitol-1-phosphate:NAD oxidoreductase, EC 1.1.1.-, 1.1.1.251
   NAD + Galactitol 1-phosphate <-> NADH + H+ + D-Tagatose 6-phosphate  (cytosol)
   Genes: WP_087163481.1 or WP_087163479.1

5. ATP:D-tagatose-6-phosphate 1-phosphotransferase, EC 2.7.1.11, 2.7.1.144, 2.7.1.56
   D-Tagatose 6-phosphate + ATP -> D-Tagatose 1,6-biphosphate + ADP + H+  (cytosol)
   Genes: WP_087163468.1 or WP_087165482.1

6. D-tagatose 1,6-bisphosphate D-glyceraldehyde-3-phosphate-lyase (glycerone-phosphate-forming), EC 4.1.2.40
   D-Tagatose 1,6-biphosphate <-> Glycerone-phosphate + Glyceraldehyde3-phosphate  (cytosol)
   Genes: WP_087163409.1

7. N-Acetyl-D-galactosamine 6-phosphate amidohydrolase, EC 3.5.1.25
   N-Acetyl-D-galactosamine 6-phosphate + H2O <-> D-Galactosamine 6-phosphate + Acetate  (cytosol)
   Genes: WP_087163701.1

8. a-galactosidase (stachyose), EC 3.2.1.22
   Stachyose + H2O -> Galactose + Melitose  (cytosol)
   Genes: WP_087164532.1

9. melibiose galactohydrolase, EC 3.2.1.22
   Melibiose + H2O <-> D-Glucose + Galactose  (cytosol)
   Genes: WP_087164532.1

10. ATP:D-galactose 1-phosphotransferase, EC 2.7.1.6
   ATP + Galactose -> ADP + H+ + D-Galactose 1-phosphate  (cytosol)
   Genes: WP_087163764.1

11. UTP:alpha-D-galactose-1-phosphate uridylyltransferase, EC 2.7.7.10
   D-Galactose 1-phosphate + UTP -> PPi + UDP-galactose  (cytosol)
   Genes: WP_087163765.1

12. Raffinose galactohydrolase, EC 3.2.1.22
   Melitose + H2O -> Sucrose + Galactose  (cytosol)
   Genes: WP_087164532.1

13. sucrose glucohydrolase, EC 3.2.1.10, 3.2.1.20, 3.2.1.48
   Sucrose + H2O -> D-Glucose + D-Fructose  (cytosol)
   Genes: WP_087164784.1

14. rxn03838, EC 3.2.1.22
   Manninotriose + H2O -> Galactose + Melibiose  (cytosol)
   Genes: WP_087164532.1